# Cardiolipin Biosynthesis CL(22:5(4Z,7Z,10Z,13Z,16Z)/14:0/20:3(11Z,14Z,17Z)/18:0) (SMP0229659)

Organism: Homo sapiens
Category: Metabolite Pathway / Metabolic

## Summary
Cardiolipin (CL) is an important component of the inner mitochondrial membrane where it constitutes about 20% of the total lipid composition. It is essential for the optimal function of numerous enzymes that are involved in mitochondrial energy metabolism (Wikipedia). Cardiolipin biosynthesis occurs mainly in the mitochondria, but there also exists an alternative synthesis route for CDP-diacylglycerol that takes place in the endoplasmic reticulum. This second route may supplement this pathway. All membrane-localized enzymes are coloured dark green in the image. First, dihydroxyacetone phosphate (or glycerone phosphate) from glycolysis is used by the cytosolic enzyme glycerol-3-phosphate dehydrogenase [NAD(+)] to synthesize sn-glycerol 3-phosphate. Second, the mitochondrial outer membrane enzyme glycerol-3-phosphate acyltransferase esterifies an acyl-group to the sn-1 position of sn-glycerol 3-phosphate to form 1-acyl-sn-glycerol 3-phosphate (lysophosphatidic acid or LPA). Third, the enzyme 1-acyl-sn-glycerol-3-phosphate acyltransferase converts LPA into phosphatidic acid (PA or 1,2-diacyl-sn-glycerol 3-phosphate) by esterifying an acyl-group to the sn-2 position of the glycerol backbone. PA is then transferred to the inner mitochondrial membrane to continue cardiolipin synthesis. Fourth, magnesium-dependent phosphatidate cytidylyltransferase catalyzes the conversion of PA into CDP-diacylglycerol. Fifth, CDP-diacylglycerol--glycerol-3-phosphate 3-phosphatidyltransferase synthesizes phosphatidylglycerophosphate (PGP). Sixth, phosphatidylglycerophosphatase and protein-tyrosine phosphatase dephosphorylates PGP to form phosphatidylglycerol (PG). Last, cardiolipin synthase catalyzes the synthesis of cardiolipin by transferring a phosphatidyl group from a second CDP-diacylglycerol to PG. It requires a divalent metal cation cofactor.

## Reactions among these elements
1. Dihydroxyacetone phosphate + NADH => Glycerol 3-phosphate + NAD; catalysed by Glycerol-3-phosphate dehydrogenase [NAD(+)], cytoplasmic (GPD1)
2. Osbondoyl-CoA + Glycerol 3-phosphate => Coenzyme A + LysoPA(22:5(4Z,7Z,10Z,13Z,16Z)/0:0); catalysed by Glycerol-3-phosphate acyltransferase (GPAM)

## Proteins
Glycerol-3-phosphate dehydrogenase [NAD(+)], cytoplasmic (GPD1, P21695); 1-Acyl-sn-glycerol-3-phosphate acyltransferase epsilon (AGPAT5, Q9NUQ2); Phosphatidate cytidylyltransferase 2 (CDS2, O95674); CDP-diacylglycerol--glycerol-3-phosphate 3-phosphatidyltransferase, mitochondrial (PGS1, Q32NB8); Phosphatidylglycerophosphatase and protein-tyrosine phosphatase 1 (PTPMT1, Q8WUK0); Cardiolipin synthase (CRLS1, Q9UJA2); Glycerol-3-phosphate acyltransferase

## Genes in the diagram
GPAM

## Metabolites
Coenzyme A; Cytidine monophosphate; Cytidine triphosphate; Dihydroxyacetone phosphate; Glycerol 3-phosphate; Hydrogen Ion; LysoPA(22:5(4Z,7Z,10Z,13Z,16Z)/0:0); NAD; NADH; Osbondoyl-CoA; PA(22:5(4Z,7Z,10Z,13Z,16Z)/14:0); PG(16:0/16:0); Phosphate; Pyrophosphate; Tetradecanoyl-CoA ; Water

## References
PMID 16678169, PMID 21173190, PMID 22409430, PMID 18238778, PMID 24549054, PMID 7772607, PMID 14702039, PMID 17974005